META-1 (Salb-GEM): bile acid biosynthesis, neutral pathway
Organism: Streptomyces albus J1074
6 reactions and 2 genes.

1. (24E)-3alpha,7alpha-dihydroxy-5beta-cholest-24-enoyl-CoA hydratase, EC 4.2.1.107
   (24E)-3alpha,7alpha-dihydroxy-5beta-cholest-24-enoyl-CoA + H2O -> (24R,25R)-3alpha,7alpha,24-trihydroxy-5beta-cholestanoyl CoA  (system)
   Genes: AGI87151.1

2. (24R,25R)-3alpha,7alpha,24-trihydroxy-5beta-cholestanoyl-CoA dehydrogenase
   (24R,25R)-3alpha,7alpha,24-trihydroxy-5beta-cholestanoyl CoA + NAD+ -> 3alpha,7alpha-dihydroxy-24-oxo-5beta-cholestanoyl CoA + NADH + H+  (system)
   Genes: AGI87151.1

3. alpha-methylacyl-CoA racemase;(25R)-3alpha,7alpha-dihydroxy-5beta-cholestanoyl-CoA racemase;x racemase, EC 5.1.99.4
   (25S)-3alpha,7alpha-dihydroxy-5beta-cholestanoyl-CoA <-> (25R)-3alpha,7alpha-dihydroxy-5beta-cholestanoyl-CoA  (system)
   Genes: AGI86706.1

4. (24R,25R)-3alpha,7alpha,12alpha,24-tetrahydroxy-5beta-cholestanoyl-CoA dehydrogenase
   (24R,25R)-3alpha,7alpha,12alpha,24-tetrahydroxy-5beta-cholestanoyl CoA + NAD+ -> 3alpha,7alpha,12alpha-trihydroxy-24-oxo-5-beta-cholestanoyl CoA + NADH + H+  (system)
   Genes: AGI87151.1

5. alpha-methylacyl-CoA racemase;(25R)-3alpha,7alpha,12alpha-trihydroxy-5beta-cholestanoyl-CoA racemase;x racemase, EC 5.1.99.4
   (25S)-3alpha,7alpha,12alpha-trihydroxy-5beta-cholestanoyl-CoA <-> (25R)-3alpha,7alpha,12alpha-trihydroxy-5beta-cholestanoyl-CoA  (system)
   Genes: AGI86706.1

6. (24E)-3alpha,7alpha,12alpha-trihydroxy-5beta-cholest-24-enoyl-CoA hydratase, EC 4.2.1.107
   (24R,25R)-3alpha,7alpha,12alpha,24-tetrahydroxy-5beta-cholestanoyl CoA <-> (24E)-3alpha,7alpha,12alpha-trihydroxy-5beta-cholest-24-enoyl-CoA + H2O  (system)
   Genes: AGI87151.1

Genes: AGI87151.1, AGI86706.1